Porphyrin and chlorophyll metabolism in Mycoplasma crocodyli MP145
Subsystem of KBase model GCF_000025845.1, a genome-scale metabolic model of Mycoplasma crocodyli MP145. It holds 17 reactions and 2 genes.
The model file names no subsystems; reactions are grouped by the subsystem or pathway that their identifiers have in BiGG, VMH, KEGG or MetaCyc, so a group may be only a fragment of its pathway.

1. L-Glutamate:tRNA(Glu) ligase (AMP-forming), EC 6.1.1.17, 6.1.1.24
   ATP + L-Glutamate + tRNA-Glu => PPi + AMP + H+ + L-Glutamyl-tRNA-Glu  (cytosol)
   Genes: MCRO_RS02675

2. Fe(II):oxygen oxidoreductase, EC 1.16.3.1
   O2 + 4 H+ + 4 Fe2+ <=> 2 H2O + 4 fe3  (cytosol)
   Genes: MCRO_RS03665

3. Protoporphyrinogen-IX:oxygen oxidoreductase, EC 1.3.3.4
   3 O2 + 2 ProtoporphyrinogenIX => 6 H2O + 2 Protoporphyrin  (cytosol)

4. protoheme ferro-lyase (protoporphyrin-forming), EC 4.99.1.1
   Protoporphyrin + Fe2+ => Heme + 2 H+  (cytosol)

5. ATP:cobinamide Cobeta-adenosyltransferase, EC 2.5.1.17
   ATP + H+ + Cobinamide => Triphosphate + Adenosyl cobinamide  (cytosol)

6. rxn04413, EC 2.7.1.156
   GTP + Adenosyl cobinamide => GDP + H+ + Adenosyl cobinamide phosphate  (cytosol)

7. Adenosyl cobinamide phosphate guanyltransferase, EC 2.7.7.62
   GTP + Adenosyl cobinamide phosphate => PPi + H+ + Adenosylcobinamide-GDP  (cytosol)

8. Adenosylcobalamin 5'-phosphate synthase, EC 2.7.8.26
   alpha-Ribazole + Adenosylcobinamide-GDP => H+ + GMP + Calomide  (cytosol)

9. Nicotinate-nucleotide:dimethylbenzimidazole phospho-D-ribosyltransferase, EC 2.4.2.21
   Nicotinate ribonucleotide + Dimethylbenzimidazole => H+ + Niacin + alpha-Ribazole 5'-phosphate  (cytosol)

10. alpha-ribazole 5-phosphate phosphatase, EC 3.1.3.73
   H2O + alpha-Ribazole 5'-phosphate => Phosphate + alpha-Ribazole  (cytosol)

11. 5-aminolevulinate hydro-lyase (adding 5-aminolevulinate and cyclizing; porphobilinogen-forming), EC 4.2.1.24
   2 5-Aminolevulinate => 2 H2O + H+ + Porphobilinogen  (cytosol)

12. porphobilinogen:(4-[2-carboxyethyl]-3-[carboxymethyl]pyrrol-2-yl)methyltransferase (hydrolysing), EC 2.5.1.61, 4.3.1.8
   H2O + 4 Porphobilinogen => 4 NH3 + Hydroxymethylbilane  (cytosol)

13. Hydroxymethylbilane hydro-lyase(cyclizing), EC 4.2.1.75
   Hydroxymethylbilane => H2O + UroporphyrinogenIII  (cytosol)

14. S-Adenosyl-L-methionine:uroporphyrin-III C-methyltransferase, EC 2.1.1.107
   2 S-Adenosyl-L-methionine + UroporphyrinogenIII => 2 S-Adenosyl-homocysteine + H+ + Precorrin 2  (cytosol)

15. S-Adenosyl-L-methionine:uroporphyrin-III C-methyltransferase, EC 1.3.1.76
   NAD + Precorrin 2 => NADH + 2 H+ + Sirohydrochlorin  (cytosol)

16. S-Adenosyl-L-methionine:uroporphyrin-III C-methyltransferase, EC 4.99.1.4
   Sirohydrochlorin + Fe2+ => 2 H+ + Siroheme  (cytosol)

17. Uroporphyrinogen-III carboxy-lyase, EC 4.1.1.37
   4 H+ + UroporphyrinogenIII => 4 CO2 + CoproporphyrinogenIII  (cytosol)